Oscillatoria-nigro-viridis (paromita98/RECONSTRUCTION-OF-GENOME-SCALE-METABOLIC-MODEL): phenylethanol biosynthesis
Organism: an organism or community that the file does not name
35 reactions and 1 gene.

1. Ethanol:NAD+ oxidoreductase (rxn00543_c0), EC 1.1.1.1
   NAD + Ethanol <=> H+ + NADH + Acetaldehyde  (cytosol)
   Genes: NC_019729_1_6436876_6439458

2. Glycerol:NAD+ oxidoreductase (rxn00763_c0), EC 1.1.1.1
   NAD + Glycerol <=> H+ + NADH + D-Glyceraldehyde  (cytosol)
   Genes: NC_019729_1_6436876_6439458

3. Retinol:NAD+ oxidoreductase (rxn01530_c0), EC 1.1.1.1
   NAD + Retinol <=> H+ + NADH + Retinal  (cytosol)
   Genes: NC_019729_1_6436876_6439458

4. Tryptamine:oxygen oxidoreductase(deaminating)(flavin-containing) (rxn01564_c0), EC 1.4.3.4, 1.4.3.9
   H2O + O2 + Tryptamine => NH3 + H2O2 + Indoleacetaldehyde  (cytosol)

5. Propane-1,3-diol:NAD+ 1-oxidoreductase (rxn01710_c0), EC 1.1.1.1
   H+ + NADH + Propanal <=> NAD + Optal  (cytosol)
   Genes: NC_019729_1_6436876_6439458

6. Tyramine:oxygen oxidoreductase(deaminating)(flavin-containing) (rxn01715_c0), EC 1.4.3.4, 1.4.3.9
   H2O + O2 + Tyramine => NH3 + H2O2 + 4-Hydroxyphenylacetaldehyde  (cytosol)

7. 4-Hydroxyphenylethanol:NAD+ oxidoreductase (rxn02996_c0), EC 1.1.1.1
   NAD + Tyrosol <=> H+ + NADH + 4-Hydroxyphenylacetaldehyde  (cytosol)
   Genes: NC_019729_1_6436876_6439458

8. Aminoacetone:oxygen oxidoreductase(deaminating)(flavin-containing) (rxn01833_c0), EC 1.4.3.4, 1.4.3.9
   H2O + O2 + Aminoacetone => NH3 + H2O2 + 2-Oxopropanal  (cytosol)

9. 4-[(1R)-2-Amino-1-hydroxyethyl]-1,2-benzenediol:oxygen oxidoreductase(deaminating)(flavin-containing) (rxn01836_c0), EC 1.4.3.4, 1.4.3.9
   H2O + O2 + Arterenol => NH3 + H2O2 + 3,4-Dihydroxymandelaldehyde  (cytosol)

10. 3,4-Dihydroxyphenylethyleneglycol:NAD+ oxidoreductase (rxn03333_c0), EC 1.1.1.1
   NAD + 3,4-Dihydroxyphenylethyleneglycol <=> H+ + NADH + 3,4-Dihydroxymandelaldehyde  (cytosol)
   Genes: NC_019729_1_6436876_6439458

11. Phenylethylalcohol:NAD+ oxidoreductase (rxn01902_c0), EC 1.1.1.1
   NAD + 2-phenylethanol <=> H+ + NADH + alpha-Tolualdehyde  (cytosol)
   Genes: NC_019729_1_6436876_6439458

12. Phenethylamine:oxygen oxidoreductase (deaminating) (rxn01903_c0), EC 1.4.3.4, 1.4.3.9
   H2O + O2 + Phenethylamine => NH3 + H2O2 + alpha-Tolualdehyde  (cytosol)

13. 5-Hydroxytryptamine:oxygen oxidoreductase(deaminating)(flavin-containing) (rxn02081_c0), EC 1.4.3.4, 1.4.3.9
   H2O + O2 + Serotonin => NH3 + H2O2 + 5-Hydroxyindoleacetaldehyde  (cytosol)

14. 4-[(1R)-1-Hydroxy-2-(methylamino)ethyl]-1,2-benzenediol:oxygen oxidoreductase(deaminating)(flavin-containing) (rxn02087_c0), EC 1.4.3.4, 1.4.3.9
   H2O + O2 + L-Adrenaline => H2O2 + 3,4-Dihydroxymandelaldehyde + Methanamine  (cytosol)

15. N-Acetylputrescine:oxygen oxidoreductase(deaminating)(flavin-containing) (rxn02826_c0), EC 1.4.3.4, 1.4.3.9
   H2O + O2 + N-Acetylputrescine => NH3 + H2O2 + N4-Acetylaminobutanal  (cytosol)

16. 4-(2-Aminoethyl)-1,2-benzenediol:oxygen oxidoreductase(deaminating)(flavin-containing) (rxn02993_c0), EC 1.4.3.4, 1.4.3.9
   H2O + O2 + Dopamine => NH3 + H2O2 + Protocatechuatealdehyde  (cytosol)

17. N-Methylhistamine:oxygen oxidoreductase (deaminating) (copper-containing) (rxn03195_c0), EC 1.4.3.4, 1.4.3.9
   H2O + O2 + 3-Methylhistamine => NH3 + H2O2 + Methylimidazoleacetaldehyde  (cytosol)

18. rxn03282 (rxn03282_c0), EC 1.1.1.1
   NAD + 5beta-Cholestane-3alpha,7alpha,26-triol <=> H+ + NADH + 3alpha,7alpha-Dihydroxy-5beta-cholestan-26-al  (cytosol)
   Genes: NC_019729_1_6436876_6439458

19. 3-Methoxytyramine:oxygen oxidoreductase (deaminating) (copper-containing) (rxn03342_c0), EC 1.4.3.4, 1.4.3.9
   H2O + O2 + 3-Methoxytyramine => NH3 + H2O2 + 3-Methoxy-4-hydroxyphenylacetaldehyde  (cytosol)

20. L-Normetanephrine:oxygen oxidoreductase (deaminating) (copper-containing) (rxn03345_c0), EC 1.4.3.4, 1.4.3.9
   H2O + O2 + L-Normetanephrine => NH3 + H2O2 + 3-Methoxy-4-hydroxyphenylglycolaldehyde  (cytosol)

21. L-Metanephrine:oxygen oxidoreductase (deaminating) (flavin-containing) (rxn03346_c0), EC 1.4.3.4, 1.4.3.9
   H2O + O2 + L-Metanephrine => H2O2 + Methanamine + 3-Methoxy-4-hydroxyphenylglycolaldehyde  (cytosol)

22. 3-Hydroxykynurenamine:oxygen oxidoreductase(deaminating)(flavin-containing) (rxn03358_c0), EC 1.4.3.4, 1.4.3.9
   O2 + 3-Hydroxykynurenamine => NH3 + H2O2 + Quinoline-4,8-diol  (cytosol)

23. 5-Hydroxykynurenamine:oxygen oxidoreductase(deaminating)(flavin-containing) (rxn03359_c0), EC 1.4.3.4, 1.4.3.9
   O2 + 5-Hydroxykynurenamine => NH3 + H2O2 + Quinoline-4,6-diol  (cytosol)

24. 3-Methylbutanol:NAD(P) oxidoreductase (rxn03955_c0), EC 1.1.1.1
   NAD + Isoamyl alcohol <=> H+ + NADH + 3-Methylbutanal  (cytosol)
   Genes: NC_019729_1_6436876_6439458

25. 1-hydroxymethylnaphthalene:NAD+ oxidoreductase (rxn04726_c0), EC 1.1.1.1
   NAD + 1-Naphthalenemethanol <=> H+ + NADH + 1-Naphthaldehyde  (cytosol)
   Genes: NC_019729_1_6436876_6439458

26. (2-naphthyl)methanol:NAD+ oxidoreductase (rxn04736_c0), EC 1.1.1.1
   NAD + (2-Naphthyl)methanol <=> H+ + NADH + 2-Naphthaldehyde  (cytosol)
   Genes: NC_019729_1_6436876_6439458

27. Trichloroethanol:NAD+ oxidoreductase (rxn04908_c0), EC 1.1.1.1
   H+ + NADH + Chloral hydrate => H2O + NAD + Trichloroethanol  (cytosol)
   Genes: NC_019729_1_6436876_6439458

28. alcophosphamide:NAD+ oxidoreductase (rxn11809_c0), EC 1.1.1.1
   H+ + NADH + Aldophosphamide <=> NAD + Alcophosphamide  (cytosol)
   Genes: NC_019729_1_6436876_6439458

29. 2-phenyl-1,3-propanediol monocarbamate:NAD+ oxidoreductase (rxn11834_c0), EC 1.1.1.1
   NAD + 2-Phenyl-1,3-propanediol monocarbamate <=> H+ + NADH + 3-Carbamoyl-2-phenylpropionaldehyde  (cytosol)
   Genes: NC_019729_1_6436876_6439458

30. 4-hydroxy-5-phenyltetrahydro-1,3-oxazin-2-one:NAD+ oxidoreductase (rxn11838_c0), EC 1.1.1.1
   NAD + 4-Hydroxy-5-phenyltetrahydro-1,3-oxazin-2-one <=> H+ + NADH + 5-Phenyl-1,3-oxazinane-2,4-dione  (cytosol)
   Genes: NC_019729_1_6436876_6439458

31. didemethylcitalopram:oxygen oxidoreductase(deaminating)(flavin-containing) (rxn11875_c0), EC 1.4.3.4, 1.4.3.9
   H2O + O2 + Didemethylcitalopram => NH3 + H2O2 + Citalopram aldehyde  (cytosol)

32. Citalopram:oxygen oxidoreductase(deaminating)(flavin-containing) (rxn12038_c0), EC 1.4.3.4, 1.4.3.9
   H2O + O2 + Citalopram => H2O2 + Citalopram aldehyde + (CH3)2NH  (cytosol)

33. Demethylcitalopram:oxygen oxidoreductase(deaminating)(flavin-containing) (rxn12039_c0), EC 1.4.3.4, 1.4.3.9
   H2O + O2 + Demethylcitalopram => H2O2 + Methanamine + Citalopram aldehyde  (cytosol)

34. trans-3-Chloro-2-propene-1-ol:NAD+ oxidoreductase (rxn14054_c0), EC 1.1.1.1
   NAD + trans-3-Chloro-2-propene-1-ol <=> H+ + NADH + 3-Chloroallyl aldehyde  (cytosol)
   Genes: NC_019729_1_6436876_6439458

35. cis-3-Chloro-2-propene-1-ol:NAD+ oxidoreductase (rxn14089_c0), EC 1.1.1.1
   NAD + cis-3-Chloro-2-propene-1-ol <=> H+ + NADH + cis-3-Chloroallyl aldehyde  (cytosol)
   Genes: NC_019729_1_6436876_6439458